AGORA2 Blautia nov ERR2221170: Methionine and cysteine metabolism
Organism: Blautia nov ERR2221170
14 reactions and 22 genes.

reaction | equation | compartment | EC | gene rule | PMID
AHCYSNS_r: S-adenosylhomocysteine nucleosidase reversible | S-Adenosyl-L-homocysteine + H2O <=> Adenine + S-Ribosyl-L-homocysteine | cytosol | 3.2.2.9 | (ERR2221170.contigs.RAST.CDS.839 or ERR2221170.contigs.RAST.CDS.2130 or ERR2221170.contigs.RAST.CDS.1382 or ERR2221170.contigs.RAST.CDS.3908 or ERR2221170.contigs.RAST.CDS.277) and (ERR2221170.contigs.RAST.CDS.839 or ERR2221170.contigs.RAST.CDS.2130 or ERR2221170.contigs.RAST.CDS.3908 or ERR2221170.contigs.RAST.CDS.1382 or ERR2221170.contigs.RAST.CDS.277) | -
RHCCE: S-ribosylhomocysteine cleavage enzyme | S-Ribosyl-L-homocysteine => 4,5-dihydroxy-2,3-pentanedione + L-homocysteine | cytosol | 4.4.1.21 | ERR2221170.contigs.RAST.CDS.3092 | -
AHSERL3: O-Acetyl-L-homoserine acetate-lyase | O-Acetyl-L-homoserine + Reduced thioredoxin + thiosulfate(2-) <=> Acetate + H+ + L-homocysteine + Sulfite + Oxidized thioredoxin | cytosol | 2.5.1.49 | ERR2221170.contigs.RAST.CDS.1434 or ERR2221170.contigs.RAST.CDS.3241 or ERR2221170.contigs.RAST.CDS.1726 | -
CYSS3r: cysteine synthase (Thiosulfate) | O-Acetyl-L-serine + Reduced thioredoxin + thiosulfate(2-) <=> Acetate + L-cysteine + H+ + Sulfite + Oxidized thioredoxin | cytosol | 2.5.1.47 | ERR2221170.contigs.RAST.CDS.1435 or ERR2221170.contigs.RAST.CDS.413 | -
CYSDS: Cysteine Desulfhydrase | L-cysteine + H2O => Hydrogen sulfide + Ammonium + Pyruvate | cytosol | 4.4.1.1 | ERR2221170.contigs.RAST.CDS.845 | -
AHSERL2: O-acetylhomoserine (thiol)-lyase | O-Acetyl-L-homoserine + Hydrogen sulfide => Acetate + H+ + L-homocysteine | cytosol | 2.5.1.49 | ERR2221170.contigs.RAST.CDS.1726 or ERR2221170.contigs.RAST.CDS.3241 or ERR2221170.contigs.RAST.CDS.1434 | -
METSr: 5-MethyltetrahydrofolateL-homocysteine S-methyltransferase | 5-Methyltetrahydrofolate + L-homocysteine <=> H+ + L-methionine + 5,6,7,8-Tetrahydrofolate | cytosol | 2.1.1.13 | ERR2221170.contigs.RAST.CDS.1639 or ERR2221170.contigs.RAST.CDS.3795 or ERR2221170.contigs.RAST.CDS.2260 | -
METAT: Methionine Adenosyltransferase | ATP + H2O + L-methionine => S-Adenosyl-L-methionine + phosphate + Diphosphate | cytosol | 2.5.1.6 | ERR2221170.contigs.RAST.CDS.1018 | -
CYSS: cysteine synthase | O-Acetyl-L-serine + Hydrogen sulfide => Acetate + L-cysteine + H+ | cytosol | 2.5.1.47 | ERR2221170.contigs.RAST.CDS.413 or ERR2221170.contigs.RAST.CDS.1435 | -
SHSL2: O-succinylhomoserine lyase (H2S), irreversible | Hydrogen sulfide + O-Succinyl-L-homoserine => H+ + L-homocysteine + Succinate | cytosol | 4.2.99.9 | ERR2221170.contigs.RAST.CDS.1434 or ERR2221170.contigs.RAST.CDS.3241 or ERR2221170.contigs.RAST.CDS.1726 | -
CYSTL: cystathionine b-lyase | L-cystathionine + H2O => L-homocysteine + Ammonium + Pyruvate | cytosol | 4.4.1.8 | ERR2221170.contigs.RAST.CDS.845 | -
HSST: homoserine O-succinyltransferase | L-homoserine + Succinyl-CoA => CoA + O-Succinyl-L-homoserine | cytosol | 2.3.1.46 | ERR2221170.contigs.RAST.CDS.3027 | -
SERATi: Serine acetyltransferase (EC 2.3.1.30) | Acetyl-CoA + L-serine => O-Acetyl-L-serine + CoA | cytosol | 2.3.1.30 | ERR2221170.contigs.RAST.CDS.2311 or ERR2221170.contigs.RAST.CDS.679 | -
r0060: L-Serine Ammonia-Lyase Ec:4.3.1.17 | L-serine => Ammonium + Pyruvate | cytosol | 4.3.1.17 | (ERR2221170.contigs.RAST.CDS.527 or ERR2221170.contigs.RAST.CDS.835) and (ERR2221170.contigs.RAST.CDS.527 or ERR2221170.contigs.RAST.CDS.834) | -